Limonene and pinene degradation in Actinomyces oris (metagenomic species pangenome msp_0437c)
Subsystem of Gut microbiome atlas model msp_0437c, a genome-scale metabolic model of Actinomyces oris (metagenomic species pangenome msp_0437c). It holds 3 reactions.
The model file names no subsystems; reactions are grouped by the subsystem or pathway that their identifiers have in BiGG, VMH, KEGG or MetaCyc, so a group may be only a fragment of its pathway.

- H2O + NAD + Perillaldehyde => NADH + 2 H+ + Perillic acid in the cytosol. Aldehyde:NAD+ oxidoreductase (EC 1.2.1.3), no gene assigned.
- NADH + O2 + H+ + (+)-Limonene => H2O + NAD + Limonene oxide in the cytosol. (+)-limonene,NADH:oxygen oxidoreductase (EC 1.14.13.-), no gene assigned.
- H2O + (4S,7R)-4-Isopropenyl-7-methyl-2-oxo-oxepanone => (3S)-6-Hydroxy-3-isopropenyl-heptanoate in the cytosol. 4-isopropenyl-7-methyloxepan-2-one lactonohydrolase (EC 3.1.1.83), no gene assigned.